A KEGG organism pathway
Organism: Flavobacterium psychrophilum Z2 (Prokaryotes > Bacteria > Bacteroidota > Flavobacterium)
Projected from a reference pathway through KEGG orthologs, so not all of it need apply to this organism.

## Reaction sequence 1 (genes listed for only part of it)
1. Malonyl-[acyl-carrier protein] => Malonyl-[acp] methyl ester. Reaction R09543. No gene is listed for this step.
2. Malonyl-[acp] methyl ester => 3-Ketoglutaryl-[acp] methyl ester. Malonyl-[acp] methyl ester + Malonyl-[acyl-carrier protein] <=> 3-Ketoglutaryl-[acp] methyl ester + CO2 + Acyl-carrier protein (R10115, EC 2.3.1.179, 2.3.1.41). Catalysed by 3-oxoacyl-[acyl-carrier-protein] synthase I: AMR72_17450; 3-oxoacyl-[acyl-carrier-protein] synthase II: AMR72_08350, AMR72_11140.
3. 3-Ketoglutaryl-[acp] methyl ester => 3-Hydroxyglutaryl-[acp] methyl ester. 3-Ketoglutaryl-[acp] methyl ester + NADPH + H+ <=> 3-Hydroxyglutaryl-[acp] methyl ester + NADP+ (R10116, EC 1.1.1.100). Catalysed by 3-oxoacyl-[acyl-carrier protein] reductase: AMR72_01790.
4. 3-Hydroxyglutaryl-[acp] methyl ester => Enoylglutaryl-[acp] methyl ester. 3-Hydroxyglutaryl-[acp] methyl ester <=> Enoylglutaryl-[acp] methyl ester + H2O (R10117, EC 4.2.1.59). Catalysed by 3-hydroxyacyl-[acyl-carrier-protein] dehydratase: AMR72_17455.
5. Enoylglutaryl-[acp] methyl ester => Glutaryl-[acp] methyl ester. Reaction R10118. No gene is listed for this step.
6. Glutaryl-[acp] methyl ester => 3-Ketopimeloyl-[acp] methyl ester. Glutaryl-[acp] methyl ester + Malonyl-[acyl-carrier protein] <=> 3-Ketopimeloyl-[acp] methyl ester + CO2 + Acyl-carrier protein (R10119, EC 2.3.1.179, 2.3.1.41). Catalysed by 3-oxoacyl-[acyl-carrier-protein] synthase I: AMR72_17450; 3-oxoacyl-[acyl-carrier-protein] synthase II: AMR72_08350, AMR72_11140.
7. 3-Ketopimeloyl-[acp] methyl ester => 3-Hydroxypimeloyl-[acp] methyl ester. 3-Ketopimeloyl-[acp] methyl ester + NADPH + H+ <=> 3-Hydroxypimeloyl-[acp] methyl ester + NADP+ (R10120, EC 1.1.1.100). Catalysed by 3-oxoacyl-[acyl-carrier protein] reductase: AMR72_01790.
8. 3-Hydroxypimeloyl-[acp] methyl ester => Enoylpimeloyl-[acp] methyl ester. 3-Hydroxypimeloyl-[acp] methyl ester <=> Enoylpimeloyl-[acp] methyl ester + H2O (R10121, EC 4.2.1.59). Catalysed by 3-hydroxyacyl-[acyl-carrier-protein] dehydratase: AMR72_17455.
9. Enoylpimeloyl-[acp] methyl ester => Pimeloyl-[acyl-carrier protein] methyl ester. Reaction R10122. No gene is listed for this step.
10. Pimeloyl-[acyl-carrier protein] methyl ester => Pimeloyl-[acyl-carrier protein]. Reaction R09725. No gene is listed for this step.

## Further reactions
  Biotin => Biotinyl-5'-AMP. ATP + Biotin <=> Diphosphate + Biotinyl-5'-AMP (R01074, EC 6.3.4.15). Catalysed by BirA family transcriptional regulator, biotin operon repressor / biotin---[acetyl-CoA-carboxylase] ligase: AMR72_04625.
  Biotinyl-5'-AMP => Holo-[carboxylase]. Biotinyl-5'-AMP + Apo-[carboxylase] <=> AMP + Holo-[carboxylase] (R05145, EC 6.3.4.15). Catalysed by BirA family transcriptional regulator, biotin operon repressor / biotin---[acetyl-CoA-carboxylase] ligase: AMR72_04625.

Name of this pathway: Biotin metabolism - Flavobacterium psychrophilum Z2
KEGG pathway fpsz00780
Class: Metabolism > Metabolism of cofactors and vitamins

Biotin (vitamin H or vitamin B7) is the essential cofactor of biotin-dependent carboxylases, such as pyruvate carboxylase and acetyl-CoA carboxylase. Mammals cannot synthesize biotin, while in bacteria, fungi, and plants it is synthesized from pimelate thioester through different pathways. In E. coli and many organisms, pimelate thioester is derived from malonyl-ACP. The pathway starts with the methylation to malonyl-ACP methyl ester, followed by the fatty acid chain elongation cycle to form pimeloyl-ACP methyl ester, which is then demethylated to form pimeloyl-ACP. Pimeloyl-ACP is converted to biotin through the final four steps in the biotin bicyclic ring assembly, which are conserved among biotin-producing organisms. In B. subtilis, biotin is derived from pimeloyl-ACP formed by oxidative cleavage of long-chain acyl-ACPs. Some bacteria synthesize biotin from pimeloyl-CoA derived from pimelate. Biotin is covalently attached to biotin-dependent carboxylase by biotin protein ligase, also known as holocarboxylase synthase in mammals, to form an active holocarboxylase. After degradation of the biotinylated carboxylase into biocytin, it is further degraded by biotinidase to release free biotin, which is recycled in holocarboxylase synthesis. Biotin is catabolized by beta-oxidation of the valeric acid side chain or oxidation of sulfur in the heterocyclic ring.
